Pathway: Selenocompound metabolism - Acinetobacter sp. TTH0-4
KEGG pathway att00450
Organism: Acinetobacter sp. TTH0-4 (Prokaryotes > Bacteria > other Gammaproteobacteria > Acinetobacter)
Genes are placed on KEGG's reference pathway by orthology. The organism may not use every step.
Only part of this genome's gene assignments is listed here.
Class: Metabolism > Metabolism of other amino acids

Reactions
Selenate => Adenylyl selenate. ATP + Selenate <=> Diphosphate + Adenylyl selenate (R04929, EC 2.7.7.4). Catalysed by sulfate adenylyltransferase subunit 1: cysN (AMQ28_12280); sulfate adenylyltransferase subunit 2: AMQ28_12275.
L-Selenocystathionine => Selenohomocysteine. L-Selenocystathionine + H2O <=> Selenohomocysteine + Ammonia + Pyruvate (R04941, EC 4.4.1.13). Catalysed by cysteine-S-conjugate beta-lyase: AMQ28_10170.
Selenohomocysteine => L-Selenomethionine. Selenohomocysteine + 5-Methyltetrahydropteroyltri-L-glutamate <=> L-Selenomethionine + Tetrahydropteroyltri-L-glutamate (R09365, EC 2.1.1.13, 2.1.1.14). Catalysed by 5-methyltetrahydrofolate--homocysteine methyltransferase: AMQ28_03915; 5-methyltetrahydropteroyltriglutamate--homocysteine methyltransferase: AMQ28_00875.
L-Selenomethionine => Selenomethionyl-tRNA(Met). ATP + L-Selenomethionine + tRNA(Met) <=> AMP + Diphosphate + Selenomethionyl-tRNA(Met) (R04773, EC 6.1.1.10). Catalysed by methionyl-tRNA synthetase: metG (AMQ28_11625).
Selenite => Hydrogen selenide. Hydrogen selenide + 3 NADP+ + 3 H2O <=> Selenite + 3 NADPH + 5 H+ (R03596, EC 1.8.1.9). Catalysed by thioredoxin reductase (NADPH): AMQ28_11465.
Methylselenic acid => Methaneselenol. 2 NADPH + 2 H+ + Methylselenic acid <=> 2 NADP+ + 2 H2O + Methaneselenol (R09372, EC 1.8.1.9). Catalysed by thioredoxin reductase (NADPH): AMQ28_11465.
